One subsystem of Lactobacillus plantarum strain Nizo2855 (Tjmoutinho/Lactobacillus), a genome-scale metabolic model of Lactiplantibacillus plantarum: 46 reactions and 39 genes.
The model file names no subsystems; reactions are grouped by the subsystem or pathway that their identifiers have in BiGG, VMH, KEGG or MetaCyc, so a group may be only a fragment of its pathway.

- H2O + ATP → ADP + Phosphate + H+ in the cytosol. ATP phosphohydrolase (protein-secreting) (EC 3.6.1.15, 3.6.1.3, 3.6.1.5), encoded by 1590_._219_._peg_._1139 or 1590_._219_._peg_._734.
- ATP + APS ⇌ ADP + 3-phosphoadenylylsulfate + H+ in the cytosol. ATP:adenylylsulfate 3'-phosphotransferase (EC 2.7.1.25), encoded by 1590_._219_._peg_._3037.
- H2O + Guanosine 3',5'-bis(diphosphate) → PPi + GDP in the cytosol. guanosine-3',5'-bis(diphosphate) 3'-diphosphohydrolase (EC 3.1.7.2), encoded by 1590_._219_._peg_._491.
- ATP + AMP + H+ ⇌ 2 ADP in the cytosol. ATP:AMP phosphotransferase (EC 2.7.4.3), encoded by 1590_._219_._peg_._1265.
- GTP + trdrd → H2O + dGTP + trdox in the cytosol. 2'-Deoxyguanosine 5'-triphosphate:oxydized-thioredoxin 2'-oxidoreductase (EC 1.17.4.2), encoded by 1590_._219_._peg_._1436.
- ATP + dGDP ⇌ ADP + dGTP in the cytosol. ATP:dGDP phosphotransferase (EC 2.7.4.6), encoded by 1590_._219_._peg_._1880.
- ATP + Deoxyguanosine ⇌ ADP + H+ + dGMP in the cytosol. ATP:deoxyguanosine 5'-phosphotransferase (EC 2.7.1.113), encoded by ((1590_._219_._peg_._1230 or 1590_._219_._peg_._3071) and (1590_._219_._peg_._1230 or 1590_._219_._peg_._3071)) or (1590_._219_._peg_._1230 or 1590_._219_._peg_._3071).
- ATP + H+ + dGMP ⇌ ADP + dGDP in the cytosol. ATP:(d)GMP phosphotransferase (EC 2.7.4.12, 2.7.4.8), encoded by 1590_._219_._peg_._142 or 1590_._219_._peg_._142.
- H2O + Adenosine ⇌ D-Ribose + Adenine in the cytosol. Adenosine ribohydrolase (EC 3.2.2.1, 3.2.2.7, 3.2.2.8), encoded by 1590_._219_._peg_._2318.
- H2O + Xanthosine ⇌ D-Ribose + XAN in the cytosol. Xanthosine ribohydrolase (EC 3.2.2.1, 3.2.2.8), encoded by 1590_._219_._peg_._2318.
- H2O + Inosine ⇌ D-Ribose + HYXN in the cytosol. Inosine ribohydrolase (EC 3.2.2.1, 3.2.2.2, 3.2.2.8), encoded by 1590_._219_._peg_._2318.
- H2O + Guanosine ⇌ D-Ribose + Guanine in the cytosol. Guanosine ribohydrolase (EC 3.2.2.1, 3.2.2.8), encoded by 1590_._219_._peg_._2318.
- PRPP + Guanine → PPi + H+ + GMP in the cytosol. GMP:diphosphate 5-phospho-alpha-D-ribosyltransferase (EC 2.4.2.22, 2.4.2.7, 2.4.2.8), encoded by 1590_._219_._peg_._630.
- NADPH + 2 H+ + GMP → NADP + NH3 + IMP in the cytosol. inosine-5'-phosphate:NADP+ oxidoreductase (aminating) (EC 1.6.6.8, 1.7.1.7), encoded by 1590_._219_._peg_._1727.
- GTP + L-Aspartate + IMP → Phosphate + GDP + 2 H+ + Adenylosuccinate in the cytosol. IMP:L-aspartate ligase (GDP-forming) (EC 6.3.4.4), encoded by 1590_._219_._peg_._1726.
- Adenylosuccinate ⇌ AMP + Fumarate in the cytosol. N6-(1,2-dicarboxyethyl)AMP AMP-lyase (fumarate-forming) (EC 4.3.2.2), encoded by 1590_._219_._peg_._1725 or 1590_._219_._peg_._1725.
- SAICAR ⇌ H+ + Fumarate + AICAR in the cytosol. 1-(5'-Phosphoribosyl)-5-amino-4-(N-succinocarboxamide)-imidazole AMP-lyase (EC 4.3.2.2), encoded by 1590_._219_._peg_._1725 or 1590_._219_._peg_._1725.
- 10-Formyltetrahydrofolate + AICAR ⇌ Tetrahydrofolate + FAICAR in the cytosol. 10-Formyltetrahydrofolate:5'-phosphoribosyl-5-amino-4-imidazolecarboxamide formyltransferase (EC 2.1.2.3), encoded by 1590_._219_._peg_._2224 and 1590_._219_._peg_._2224.
- 10-Formyltetrahydrofolate + GAR ⇌ H+ + Tetrahydrofolate + N-Formyl-GAR in the cytosol. 10-Formyltetrahydrofolate:5'-phosphoribosylglycinamide formyltransferase (EC 2.1.2.2), encoded by 1590_._219_._peg_._2223 or 1590_._219_._peg_._2223.
- H2O + ATP + L-Glutamine + N-Formyl-GAR → ADP + Phosphate + L-Glutamate + H+ + 5'-Phosphoribosylformylglycinamidine in the cytosol. 5'-Phosphoribosylformylglycinamide:L-glutamine amido-ligase (ADP-forming) (EC 6.3.5.3), encoded by 1590_._219_._peg_._2218 and 1590_._219_._peg_._2219 and 1590_._219_._peg_._2220.
- ATP + 5'-Phosphoribosylformylglycinamidine ⇌ ADP + Phosphate + H+ + AIR in the cytosol. 2-(Formamido)-N1-(5-phosphoribosyl)acetamidine cyclo-ligase (ADP-forming) (EC 6.3.3.1), encoded by 1590_._219_._peg_._2222 or 1590_._219_._peg_._2222.
- H2O + IMP ⇌ FAICAR in the cytosol. IMP 1,2-hydrolase (decyclizing) (EC 2.1.2.3, 3.5.4.10), encoded by 1590_._219_._peg_._2224 and 1590_._219_._peg_._2224.
- H2O + NAD + IMP ⇌ NADH + H+ + XMP in the cytosol. IMP:NAD+ oxidoreductase (EC 1.1.1.205), encoded by 1590_._219_._peg_._1663.
- ATP + H+ + GMP ⇌ ADP + GDP in the cytosol. ATP:GMP phosphotransferase (EC 2.7.4.8), encoded by 1590_._219_._peg_._142 or 1590_._219_._peg_._142.
- PRPP + HYXN → PPi + H+ + IMP in the cytosol. IMP:diphosphate phospho-D-ribosyltransferase (EC 2.4.2.8), encoded by 1590_._219_._peg_._630.
- PRPP + XAN → PPi + H+ + XMP in the cytosol. XMP:pyrophosphate phosphoribosyltransferase (EC 2.4.2.22, 2.4.2.8), encoded by 1590_._219_._peg_._630 or 1590_._219_._peg_._2548.
- H2O + H+ + Adenine → NH3 + HYXN in the cytosol. Adenine aminohydrolase (EC 3.5.4.2), encoded by 1590_._219_._peg_._839.
- PRPP + Adenine → PPi + AMP + H+ in the cytosol. AMP:diphosphate phospho-D-ribosyltransferase (EC 2.4.2.7, 2.4.2.8), encoded by 1590_._219_._peg_._3103 or 1590_._219_._peg_._3171.
- H2O + L-Glutamine + PRPP → PPi + L-Glutamate + H+ + 5-Phosphoribosylamine in the cytosol. 5-phosphoribosylamine:diphosphate phospho-alpha-D-ribosyltransferase (glutamate-amidating) (EC 2.4.2.14), encoded by 1590_._219_._peg_._2221 or 1590_._219_._peg_._178.
- ATP + Glycine + 5-Phosphoribosylamine → ADP + Phosphate + H+ + GAR in the cytosol. 5-Phospho-D-ribosylamine:glycine ligase (ADP-forming) (EC 6.3.4.13), encoded by 1590_._219_._peg_._2225.
- ATP + GDP ⇌ ADP + GTP in the cytosol. ATP:GDP phosphotransferase (EC 2.7.4.6), encoded by 1590_._219_._peg_._1880.
- ATP + L-Aspartate + 5'-Phosphoribosyl-4-carboxy-5-aminoimidazole → ADP + Phosphate + H+ + SAICAR in the cytosol. 1-(5-Phosphoribosyl)-5-amino-4-carboxyimidazole:L-aspartate ligase (ADP-forming) (EC 6.3.2.6), encoded by 1590_._219_._peg_._2217 or 1590_._219_._peg_._2222.
- ATP + IDP ⇌ ADP + ITP in the cytosol. ATP:IDP phosphotransferase (EC 2.7.4.6), encoded by 1590_._219_._peg_._1880.
- H2O + ADPribose → AMP + 2 H+ + ribose-5-phosphate in the cytosol. ADPribose ribophosphohydrolase (EC 3.6.1.-, 3.6.1.13, 3.6.1.21), encoded by 1590_._219_._peg_._782.
- ATP + Deoxyadenosine ⇌ ADP + H+ + dAMP in the cytosol. ATP:deoxyadenosine 5'-phosphotransferase (EC 2.7.1.76), encoded by (1590_._219_._peg_._1230 or 1590_._219_._peg_._3071) and (1590_._219_._peg_._1230 or 1590_._219_._peg_._3071).
- ATP + H+ + dAMP ⇌ ADP + dADP in the cytosol. ATP:dAMP phosphotransferase (EC 2.7.4.11, 2.7.4.3), encoded by 1590_._219_._peg_._1265.
- ATP + dADP ⇌ ADP + dATP in the cytosol. ATP:dADP phosphotransferase (EC 2.7.4.6), encoded by 1590_._219_._peg_._1880.
- ADP + trdrd → H2O + dADP + trdox in the cytosol. 2'-Deoxyadenosine 5'-diphosphate:oxidized-thioredoxin 2'-oxidoreductase (EC 1.17.4.1), encoded by 1590_._219_._peg_._2261 and 1590_._219_._peg_._939 and 1590_._219_._peg_._940.
- ATP + GTP ⇌ AMP + 2 H+ + Guanosine 5'-triphosphate,3'-diphosphate in the cytosol. ATP:GTP 3'-diphosphotransferase (EC 2.7.6.5), encoded by 1590_._219_._peg_._491 or (1590_._219_._peg_._1845 or 1590_._219_._peg_._815).
- H2O + 2',3'-Cyclic AMP → H+ + 3'-AMP in the cytosol. 2',3'-Cyclic AMP 3'-nucleotidohydrolase (EC 3.1.4.16), encoded by 1590_._219_._peg_._2955.
- H2O + 2',3'-Cyclic GMP → H+ + Gp in the cytosol. 2',3'-Cyclic GMP 3'-nucleotidohydrolase (EC 3.1.4.16), encoded by 1590_._219_._peg_._2955.
- ATP + Adenosine ⇌ ADP + AMP + H+ in the cytosol. ATP:adenosine 5'-phosphotransferase (EC 2.7.1.20, 2.7.1.74), encoded by 1590_._219_._peg_._49.
- GDP + trdrd → H2O + dGDP + trdox in the cytosol. 2'-Deoxyguanosine 5'-diphosphate:oxidized-thioredoxin 2'-oxidoreductase (EC 1.17.4.1), encoded by 1590_._219_._peg_._2261 and 1590_._219_._peg_._939 and 1590_._219_._peg_._940.
- H2O + 5-Hydroxyisourate → H+ + 5-Hydroxy-2-oxo-4-ureido-2,5-dihydro-1H-imidazole-5-carboxylate in the cytosol. 5-Hydroxyisourate amidohydrolase (EC 3.5.2.17), encoded by 1590_._219_._peg_._2237.
- 5-Hydroxy-2-oxo-4-ureido-2,5-dihydro-1H-imidazole-5-carboxylate → CO2 + (R)-Allantoin in the cytosol. rxn04457, no gene assigned.
- ATP + trdrd → H2O + dATP + trdox in the cytosol. 2'-Deoxyadenosine 5'-triphosphate:oxydized-thioredoxin 2'-oxidoreductase (EC 1.17.4.2), encoded by 1590_._219_._peg_._1436.

Genes: 1590_._219_._peg_._630, 1590_._219_._peg_._1139, 1590_._219_._peg_._734, 1590_._219_._peg_._1725, 1590_._219_._peg_._3037, 1590_._219_._peg_._491, 1590_._219_._peg_._1727, 1590_._219_._peg_._1265, 1590_._219_._peg_._839, 1590_._219_._peg_._1436, 1590_._219_._peg_._1230, 1590_._219_._peg_._3071, 1590_._219_._peg_._2318, 1590_._219_._peg_._3103, 1590_._219_._peg_._3171, 1590_._219_._peg_._2221, 1590_._219_._peg_._178, 1590_._219_._peg_._1880, 1590_._219_._peg_._1726, 1590_._219_._peg_._142, 1590_._219_._peg_._2217, 1590_._219_._peg_._2222, 1590_._219_._peg_._2548, 1590_._219_._peg_._2224, 1590_._219_._peg_._782, 1590_._219_._peg_._2225, 1590_._219_._peg_._2261, 1590_._219_._peg_._939, 1590_._219_._peg_._940, 1590_._219_._peg_._1845, 1590_._219_._peg_._815, 1590_._219_._peg_._2955, 1590_._219_._peg_._1663, 1590_._219_._peg_._2218, 1590_._219_._peg_._2219, 1590_._219_._peg_._2220, 1590_._219_._peg_._49, 1590_._219_._peg_._2237, 1590_._219_._peg_._2223

Subsystem: Purine metabolism